2-Oxocarboxylic acid metabolism - Rhodococcus sp. PD04
KEGG pathway rhpd01210
Organism: Rhodococcus sp. PD04 (Prokaryotes > Bacteria > Actinomycetota > Rhodococcus)
Derived from the reference map by orthology, which does not show that the pathway is active here.
Only part of this genome's gene assignments is listed here.
Class: Pathway map

## Valine/isoleucine biosynthesis, pyruvate => valine / 2-oxobutanoate => isoleucine (module M00019, complete in this genome)
1) Pyruvate => (S)-2-Acetolactate. (S)-2-Acetolactate + CO2 <=> 2 Pyruvate (R00226, EC 2.2.1.6). Catalysed by acetolactate synthase I/II/III large subunit: U9J23_15435; acetolactate synthase I/III small subunit: ilvN (U9J23_15430).
2) (S)-2-Acetolactate <=> 3-Hydroxy-3-methyl-2-oxobutanoic acid (R05071, EC 1.1.1.86). Catalysed by ketol-acid reductoisomerase: ilvC (U9J23_15425).
3) 3-Hydroxy-3-methyl-2-oxobutanoic acid => (R)-2,3-Dihydroxy-3-methylbutanoate. (R)-2,3-Dihydroxy-3-methylbutanoate + NADP+ <=> 3-Hydroxy-3-methyl-2-oxobutanoic acid + NADPH + H+ (R04440, EC 1.1.1.86). Catalysed by ketol-acid reductoisomerase: ilvC.
  Alternative to steps 2-3: (S)-2-Acetolactate => (R)-2,3-Dihydroxy-3-methylbutanoate. (R)-2,3-Dihydroxy-3-methylbutanoate + NADP+ <=> (S)-2-Acetolactate + NADPH + H+ (R04439, EC 1.1.1.86). Catalysed by ketol-acid reductoisomerase: ilvC.
4) (R)-2,3-Dihydroxy-3-methylbutanoate => 3-Methyl-2-oxobutanoic acid. (R)-2,3-Dihydroxy-3-methylbutanoate <=> 3-Methyl-2-oxobutanoic acid + H2O (R04441, EC 4.2.1.9). Catalysed by dihydroxy-acid dehydratase: ilvD (U9J23_15445), ilvD (U9J23_21710).
5) 3-Methyl-2-oxobutanoic acid <=> L-Valine. L-Valine + 2-Oxoglutarate <=> 3-Methyl-2-oxobutanoic acid + L-Glutamate (R01214, EC 2.6.1.42). Catalysed by branched-chain amino acid aminotransferase: U9J23_14710.
6) New starting compound: 2-Oxobutanoate => (S)-2-Aceto-2-hydroxybutanoate. Pyruvate + 2-Oxobutanoate <=> (S)-2-Aceto-2-hydroxybutanoate + CO2 (R08648, EC 2.2.1.6). Catalysed by acetolactate synthase I/II/III large subunit: U9J23_15435; acetolactate synthase I/III small subunit: ilvN.
7) (S)-2-Aceto-2-hydroxybutanoate <=> (R)-3-Hydroxy-3-methyl-2-oxopentanoate (R05069, EC 1.1.1.86). Catalysed by ketol-acid reductoisomerase: ilvC.
8) (R)-3-Hydroxy-3-methyl-2-oxopentanoate => (R)-2,3-Dihydroxy-3-methylpentanoate. (R)-2,3-Dihydroxy-3-methylpentanoate + NADP+ <=> (R)-3-Hydroxy-3-methyl-2-oxopentanoate + NADPH + H+ (R05068, EC 1.1.1.86). Catalysed by ketol-acid reductoisomerase: ilvC.
9) (R)-2,3-Dihydroxy-3-methylpentanoate => (S)-3-Methyl-2-oxopentanoic acid. (R)-2,3-Dihydroxy-3-methylpentanoate <=> (S)-3-Methyl-2-oxopentanoic acid + H2O (R05070, EC 4.2.1.9). Catalysed by dihydroxy-acid dehydratase: ilvD.
10) (S)-3-Methyl-2-oxopentanoic acid <=> L-Isoleucine. L-Isoleucine + 2-Oxoglutarate <=> (S)-3-Methyl-2-oxopentanoic acid + L-Glutamate (R02199, EC 2.6.1.42). Catalysed by branched-chain amino acid aminotransferase: U9J23_14710.

## Citrate cycle, first carbon oxidation, oxaloacetate => 2-oxoglutarate (module M00010, complete in this genome)
1) Oxaloacetate + Acetyl-CoA => Citrate. Citrate + CoA <=> Acetyl-CoA + H2O + Oxaloacetate (R00351, EC 2.3.3.1, 2.3.3.5). Catalysed by citrate synthase: U9J23_04515, U9J23_04545; 2-methylcitrate synthase: U9J23_26160.
2) Citrate => Isocitrate. Citrate <=> cis-Aconitate + H2O (R01325, EC 4.2.1.3). Catalysed by aconitate hydratase A / 2-methylisocitrate dehydratase: U9J23_07425, acnA (U9J23_11200), acnA (U9J23_16765). Then: Isocitrate <=> cis-Aconitate + H2O (R01900, EC 4.2.1.3). Catalysed by aconitate hydratase A / 2-methylisocitrate dehydratase: U9J23_07425, acnA. Alternatively: Citrate <=> Isocitrate (R01324, EC 4.2.1.3). Catalysed by aconitate hydratase A / 2-methylisocitrate dehydratase: U9J23_07425, acnA.
3) Isocitrate => 2-Oxoglutarate. Isocitrate + NADP+ <=> Oxalosuccinate + NADPH + H+ (R01899, EC 1.1.1.42). Catalysed by isocitrate dehydrogenase: U9J23_11910, U9J23_16775. Then: Oxalosuccinate <=> 2-Oxoglutarate + CO2 (R00268, EC 1.1.1.42). Catalysed by isocitrate dehydrogenase: U9J23_11910, U9J23_16775. Alternatively: Isocitrate + NADP+ <=> 2-Oxoglutarate + CO2 + NADPH + H+ (R00267, EC 1.1.1.42). Catalysed by isocitrate dehydrogenase: U9J23_11910, U9J23_16775.

## Ornithine biosynthesis, glutamate => ornithine (module M00028, complete in this genome)
1) L-Glutamate => N-Acetyl-L-glutamate. Acetyl-CoA + L-Glutamate <=> CoA + N-Acetyl-L-glutamate (R00259, EC 2.3.1.1). Catalysed by amino-acid N-acetyltransferase: U9J23_09990; glutamate N-acetyltransferase / amino-acid N-acetyltransferase: argJ (U9J23_13495); N-acetylglutamate synthase: U9J23_18780.
2) N-Acetyl-L-glutamate => N-Acetyl-L-glutamate 5-phosphate. ATP + N-Acetyl-L-glutamate <=> ADP + N-Acetyl-L-glutamate 5-phosphate (R02649, EC 2.7.2.8). Catalysed by acetylglutamate kinase: argB (U9J23_13490).
3) N-Acetyl-L-glutamate 5-phosphate => N-Acetyl-L-glutamate 5-semialdehyde. N-Acetyl-L-glutamate 5-semialdehyde + Orthophosphate + NADP+ <=> N-Acetyl-L-glutamate 5-phosphate + NADPH + H+ (R03443, EC 1.2.1.38). Catalysed by N-acetyl-gamma-glutamyl-phosphate reductase: argC (U9J23_13500).
4) N-Acetyl-L-glutamate 5-semialdehyde => N-Acetylornithine. N-Acetylornithine + 2-Oxoglutarate <=> N-Acetyl-L-glutamate 5-semialdehyde + L-Glutamate (R02283, EC 2.6.1.11). Catalysed by acetylornithine/N-succinyldiaminopimelate aminotransferase: U9J23_13485.
5) N-Acetylornithine => L-Ornithine. N-Acetylornithine + L-Glutamate <=> L-Ornithine + N-Acetyl-L-glutamate (R02282, EC 2.3.1.35). Catalysed by glutamate N-acetyltransferase / amino-acid N-acetyltransferase: argJ.

## Leucine biosynthesis, 2-oxoisovalerate => 2-oxoisocaproate (module M00432, complete in this genome)
1) 3-Methyl-2-oxobutanoic acid + Acetyl-CoA => alpha-Isopropylmalate. alpha-Isopropylmalate + CoA <=> Acetyl-CoA + 3-Methyl-2-oxobutanoic acid + H2O (R01213, EC 2.3.3.13). Catalysed by 2-isopropylmalate synthase: leuA (U9J23_01950).
2) alpha-Isopropylmalate => (2R,3S)-3-Isopropylmalate. alpha-Isopropylmalate <=> 2-Isopropylmaleate + H2O (R03968, EC 4.2.1.33). Catalysed by 3-isopropylmalate/(R)-2-methylmalate dehydratase large subunit: leuC (U9J23_15365); 3-isopropylmalate/(R)-2-methylmalate dehydratase small subunit: leuD (U9J23_15360). Then: (2R,3S)-3-Isopropylmalate <=> 2-Isopropylmaleate + H2O (R04001, EC 4.2.1.33). Catalysed by 3-isopropylmalate/(R)-2-methylmalate dehydratase large subunit: leuC; 3-isopropylmalate/(R)-2-methylmalate dehydratase small subunit: leuD.
3) (2R,3S)-3-Isopropylmalate => 4-Methyl-2-oxopentanoate. (2R,3S)-3-Isopropylmalate + NAD+ <=> (2S)-2-Isopropyl-3-oxosuccinate + NADH + H+ (R04426, EC 1.1.1.85). Catalysed by 3-isopropylmalate dehydrogenase: U9J23_13715, U9J23_15410. Then: 4-Methyl-2-oxopentanoate + CO2 <=> (2S)-2-Isopropyl-3-oxosuccinate (R01652). Non-enzymatic.

## Ectoine biosynthesis, aspartate => ectoine (module M00033, complete in this genome)
1) L-Aspartate => 4-Phospho-L-aspartate. ATP + L-Aspartate <=> ADP + 4-Phospho-L-aspartate (R00480, EC 2.7.2.4). Catalysed by aspartate kinase: U9J23_01960.
2) 4-Phospho-L-aspartate => L-Aspartate 4-semialdehyde. L-Aspartate 4-semialdehyde + Orthophosphate + NADP+ <=> 4-Phospho-L-aspartate + NADPH + H+ (R02291, EC 1.2.1.11). Catalysed by aspartate-semialdehyde dehydrogenase: U9J23_01965.
3) L-Aspartate 4-semialdehyde => L-2,4-Diaminobutanoate. L-Glutamate + L-Aspartate 4-semialdehyde <=> 2-Oxoglutarate + L-2,4-Diaminobutanoate (R06977, EC 2.6.1.76). Catalysed by diaminobutyrate-2-oxoglutarate transaminase: ectB (U9J23_09360).
4) L-2,4-Diaminobutanoate => N(gamma)-Acetyldiaminobutyrate. L-2,4-Diaminobutanoate + Acetyl-CoA <=> N(gamma)-Acetyldiaminobutyrate + CoA (R06978, EC 2.3.1.178). Catalysed by L-2,4-diaminobutyric acid acetyltransferase: ectA (U9J23_09365).
5) N(gamma)-Acetyldiaminobutyrate => Ectoine. N(gamma)-Acetyldiaminobutyrate <=> H2O + Ectoine (R06979, EC 4.2.1.108). Catalysed by L-ectoine synthase: U9J23_09355.

## Isoleucine biosynthesis, pyruvate => 2-oxobutanoate (module M00535, partly present)
1) Pyruvate => (R)-2-Methylmalate. Reaction R07399.
2) (R)-2-Methylmalate => 2-Methylmaleate. (R)-2-Methylmalate <=> 2-Methylmaleate + H2O (R03896, EC 4.2.1.35). Catalysed by 3-isopropylmalate/(R)-2-methylmalate dehydratase large subunit: leuC; 3-isopropylmalate/(R)-2-methylmalate dehydratase small subunit: leuD.
3) 2-Methylmaleate => D-erythro-3-Methylmalate. 2-Methylmaleate + H2O <=> D-erythro-3-Methylmalate (R03898, EC 4.2.1.35). Catalysed by 3-isopropylmalate/(R)-2-methylmalate dehydratase large subunit: leuC; 3-isopropylmalate/(R)-2-methylmalate dehydratase small subunit: leuD.
4) D-erythro-3-Methylmalate => 2-Oxobutanoate. 2-Oxobutanoate + CO2 + NADH + H+ <=> D-erythro-3-Methylmalate + NAD+ (R00994, EC 1.1.1.85). Catalysed by 3-isopropylmalate dehydrogenase: U9J23_13715, U9J23_15410.

## Further reactions
  2-Oxoglutarate <=> L-Glutamate. L-Alanine + 2-Oxoglutarate <=> Pyruvate + L-Glutamate (R00258, EC 2.6.1.2). Catalysed by alanine-synthesizing transaminase: U9J23_19720.
  2-Oxoglutarate => Succinyl-CoA. 2 Reduced ferredoxin + Succinyl-CoA + CO2 + 2 H+ <=> 2 Oxidized ferredoxin + 2-Oxoglutarate + CoA (R01197, EC 1.2.7.11, 1.2.7.3). Catalysed by 2-oxoglutarate/2-oxoacid ferredoxin oxidoreductase subunit alpha: U9J23_20870, U9J23_23005; 2-oxoglutarate/2-oxoacid ferredoxin oxidoreductase subunit beta: U9J23_20865, U9J23_23000.
  2-Oxoglutarate => Succinyl-CoA. 2-Oxoglutarate + CoA + NAD+ <=> Succinyl-CoA + CO2 + NADH + H+ (R08549, EC 1.2.1.105). Catalysed by dihydrolipoyl dehydrogenase: lpdA (U9J23_18535), lpdA (U9J23_24895); multifunctional 2-oxoglutarate metabolism enzyme: U9J23_06830.
  2-Oxoadipate => Glutaryl-CoA. 2-Oxoadipate + CoA + NAD+ <=> Glutaryl-CoA + CO2 + NADH + H+ (R01933, EC 1.2.1.-). Catalysed by dihydrolipoyl dehydrogenase: lpdA.
  Pyruvate => Acetyl-CoA. Pyruvate + CoA + NAD+ <=> Acetyl-CoA + CO2 + NADH + H+ (R00209, EC 1.2.1.104). Catalysed by pyruvate dehydrogenase E1 component: aceE (U9J23_14890); dihydrolipoyl dehydrogenase: lpdA; pyruvate dehydrogenase E2 component (dihydrolipoyllysine-residue acetyltransferase): sucB (U9J23_14725), U9J23_24890.
  Pyruvate => Acetyl-CoA. 2 Reduced ferredoxin + Acetyl-CoA + CO2 + 2 H+ <=> 2 Oxidized ferredoxin + Pyruvate + CoA (R01196, EC 1.2.7.11). Catalysed by 2-oxoglutarate/2-oxoacid ferredoxin oxidoreductase subunit alpha: U9J23_20870, U9J23_23005; 2-oxoglutarate/2-oxoacid ferredoxin oxidoreductase subunit beta: U9J23_20865, U9J23_23000.
  3-Methyl-2-oxobutanoic acid => 2-Methylpropanoyl-CoA. 3-Methyl-2-oxobutanoic acid + CoA + NAD+ <=> 2-Methylpropanoyl-CoA + CO2 + NADH + H+ (R01210, EC 1.2.1.25). Catalysed by 2-oxoisovalerate dehydrogenase E1 component subunit alpha: pdhA (U9J23_08205); 2-oxoisovalerate dehydrogenase E1 component subunit beta: U9J23_08200; dihydrolipoyl dehydrogenase: lpdA; 2-oxoisovalerate dehydrogenase E2 component (dihydrolipoyl transacylase): U9J23_08195; 2-oxoisovalerate dehydrogenase E1 component: U9J23_20465.
  2-Oxobutanoate <=> (S)-2-Aminobutanoate. (S)-2-Aminobutanoate + 2-Oxoglutarate <=> 2-Oxobutanoate + L-Glutamate (R10991, EC 2.6.1.42). Catalysed by branched-chain amino acid aminotransferase: U9J23_14710.
  (S)-3-Methyl-2-oxopentanoic acid => (S)-2-Methylbutanoyl-CoA. (S)-3-Methyl-2-oxopentanoic acid + CoA + NAD+ <=> (S)-2-Methylbutanoyl-CoA + CO2 + NADH + H+ (R03171, EC 1.2.1.25). Catalysed by 2-oxoisovalerate dehydrogenase E1 component subunit alpha: pdhA; 2-oxoisovalerate dehydrogenase E1 component subunit beta: U9J23_08200; dihydrolipoyl dehydrogenase: lpdA; 2-oxoisovalerate dehydrogenase E2 component (dihydrolipoyl transacylase): U9J23_08195; 2-oxoisovalerate dehydrogenase E1 component: U9J23_20465.
  alpha-Isopropylmalate => (2R,3S)-3-Isopropylmalate. (2R,3S)-3-Isopropylmalate <=> alpha-Isopropylmalate (R10170, EC 4.2.1.33). Catalysed by 3-isopropylmalate/(R)-2-methylmalate dehydratase large subunit: leuC; 3-isopropylmalate/(R)-2-methylmalate dehydratase small subunit: leuD.
  (2R,3S)-3-Isopropylmalate => 4-Methyl-2-oxopentanoate. (2R,3S)-3-Isopropylmalate + NAD+ <=> 4-Methyl-2-oxopentanoate + CO2 + NADH + H+ (R10052, EC 1.1.1.85). Catalysed by 3-isopropylmalate dehydrogenase: U9J23_13715, U9J23_15410.
  4-Methyl-2-oxopentanoate <=> L-Leucine. L-Leucine + 2-Oxoglutarate <=> 4-Methyl-2-oxopentanoate + L-Glutamate (R01090, EC 2.6.1.42). Catalysed by branched-chain amino acid aminotransferase: U9J23_14710.
  4-Methyl-2-oxopentanoate => 3-Methylbutanoyl-CoA. 4-Methyl-2-oxopentanoate + CoA + NAD+ <=> 3-Methylbutanoyl-CoA + CO2 + NADH + H+ (R01651, EC 1.2.1.25). Catalysed by 2-oxoisovalerate dehydrogenase E1 component subunit alpha: pdhA; 2-oxoisovalerate dehydrogenase E1 component subunit beta: U9J23_08200; dihydrolipoyl dehydrogenase: lpdA; 2-oxoisovalerate dehydrogenase E2 component (dihydrolipoyl transacylase): U9J23_08195; 2-oxoisovalerate dehydrogenase E1 component: U9J23_20465.
  2-(2'-Methylthio)ethylmalic acid <=> 3-(2'-Methylthio)ethylmalic acid (R08620, EC 4.2.1.170). Catalysed by 3-isopropylmalate/(R)-2-methylmalate dehydratase large subunit: leuC.
  Links 2-Oxo-5-methylthiopentanoic acid and Homomethionine. 2-Oxo-5-methylthiopentanoic acid + L-Amino acid <=> Homomethionine + 2-Oxo acid (R08622, EC 2.6.1.-). Catalysed by branched-chain amino acid aminotransferase: U9J23_14710.
  2-(3'-Methylthio)propylmalic acid <=> 3-(3'-Methylthio)propylmalic acid (R08624, EC 4.2.1.170). Catalysed by 3-isopropylmalate/(R)-2-methylmalate dehydratase large subunit: leuC.
  Links 2-Oxo-6-methylthiohexanoic acid and Dihomomethionine. 2-Oxo-6-methylthiohexanoic acid + L-Amino acid <=> Dihomomethionine + 2-Oxo acid (R08626, EC 2.6.1.-). Catalysed by branched-chain amino acid aminotransferase: U9J23_14710.
  2-(4'-Methylthio)butylmalic acid <=> 3-(4'-Methylthio)butylmalic acid (R08628, EC 4.2.1.170). Catalysed by 3-isopropylmalate/(R)-2-methylmalate dehydratase large subunit: leuC.
  2-(5'-Methylthio)pentylmalic acid <=> 3-(5'-Methylthio)pentylmalic acid (R08634, EC 4.2.1.170). Catalysed by 3-isopropylmalate/(R)-2-methylmalate dehydratase large subunit: leuC.
  2-(6'-Methylthio)hexylmalic acid <=> 3-(6'-Methylthio)hexylmalic acid (R08641, EC 4.2.1.170). Catalysed by 3-isopropylmalate/(R)-2-methylmalate dehydratase large subunit: leuC.
  2-(7'-Methylthio)heptylmalic acid <=> 3-(7'-Methylthio)heptylmalic acid (R08645, EC 4.2.1.170). Catalysed by 3-isopropylmalate/(R)-2-methylmalate dehydratase large subunit: leuC.

## Modules complete in this genome
  Valine/isoleucine biosynthesis, pyruvate => valine / 2-oxobutanoate => isoleucine (M00019)
  Ornithine biosynthesis, glutamate => ornithine (M00028)
  Ectoine biosynthesis, aspartate => ectoine (M00033)
  Citrate cycle, first carbon oxidation, oxaloacetate => 2-oxoglutarate (M00010)
  Citrate cycle, second carbon oxidation, 2-oxoglutarate => oxaloacetate (M00011)
  Leucine biosynthesis, 2-oxoisovalerate => 2-oxoisocaproate (M00432)
  Pyruvate oxidation, pyruvate => acetyl-CoA (M00307)
